iTM686_biofuels.sbml3 (SystemsBioinformatics/cbmpy), a genome-scale metabolic model of Synechocystis sp. PCC 6803: subsystems with one or two reactions

Cyanophycin metabolism
- 2 H2O + Cyanophycin (multi-Larginyl-poli [L--aspartic acid]) polimer (n+2) => L-Aspartate + L-Arginine + Cyanophycin (multi-Larginyl-poli [L--aspartic acid]) polimer (n) in the cytosol. Cyanophycinase (EC 3.4.15.6), encoded by slr2001.
- 2 ATP + L-Aspartate + L-Arginine + Cyanophycin (multi-Larginyl-poli [L--aspartic acid]) polimer (n) => 2 ADP + 2 H+ + 2 Phosphate + Cyanophycin (multi-Larginyl-poli [L--aspartic acid]) polimer (n+2) in the cytosol. Cyanophycin sinthetase (EC 6.3.2.29, 6.3.2.30), encoded by slr2002.

Hydrogen production
- H+ + Nicotinamide adenine dinucleotide phosphate - reduced <=> Nicotinamide adenine dinucleotide phosphate + H2 in the cytosol. Bidirectional [NiFe] Hydrogenase (EC 1.12.1.3, 1.12.1.5), encoded by sll1220 and sll1221 and sll1223 and sll1224 and sll1226.

Biofuel pathway
- (S)-2-Acetolactate + H+ <=> CO2 + R-Acetoin in the cytosol. Acetolactate decarboxylase (EC 4.1.1.5), no gene assigned.
- R-Acetoin + Nicotinamide adenine dinucleotide phosphate - reduced + H+ <=> Nicotinamide adenine dinucleotide phosphate + butane-2,3-diol in the cytosol. 23BDD, no gene assigned.

Inositol phosphate metabolism
- D-Glucose 6-phosphate => 1D-myo-Inositol 1-phosphate in the cytosol. myo-Inositol-1-phosphate synthase (EC 5.5.1.4), encoded by (sll1722) or (sll1981).
- H2O + 1D-myo-Inositol 1-phosphate => Phosphate + myo-Inositol in the cytosol. myo-inositol 1-phosphatase (EC 3.1.3.25), encoded by sll1383.